Gut microbiome atlas model msp_0150c: Styrene degradation
Organism: [Clostridium] methylpentosum (metagenomic species pangenome msp_0150c)
3 reactions.
The model file names no subsystems; reactions are grouped by the subsystem or pathway that their identifiers have in BiGG, VMH, KEGG or MetaCyc, so a group may be only a fragment of its pathway.

reaction | equation | compartment | EC | gene rule | PMID
2-Hydroxy-6-oxoocta-2,4,7-trienoate formylhydrolase | H2O + 2-Hydroxy-6-oxoocta-2,4,7-trienoate -> H+ + Acrylate + Oxopent-4-enoate | cytosol | 3.7.1.9 | - | -
AMID5 | H2O + Acrylamide -> NH3 + Acrylate | cytosol | 3.5.1.4 | - | -
phenylacetonitrile aminohydrolase | NH3 + PACT -> 2 H2O + H+ + Benzyl cyanide | cytosol | 3.5.5.1 | - | -